Nucleotide sugar metabolism in Helicobacter pylori NQ367
Subsystem of AGORA2 Helicobacter pylori NQ367, a genome-scale metabolic model of Helicobacter pylori NQ367, version 2.01. It holds 4 reactions and 2 genes.
Reactions are grouped by the subsystem they have in other AGORA2 strains.

1. GTP:alpha-D-glucose-1-phosphate guanylyltransferase
   D-Glucose 1-phosphate + GTP + H+ → GDP-glucose + Diphosphate  (cytoplasm)
   Genes: HPNQ367_RS06975

2. Glucose-1-Phosphate Thymidylyltransferase, EC 2.7.7.24
   dTTP + D-Glucose 1-phosphate + H+ → dTDP-glucose(2-) + Diphosphate  (cytoplasm)
   MetaNetX MNXR69063

3. DTDPglucose 4, 6-Dehydratase, EC 4.2.1.46
   dTDP-glucose(2-) → dTDP-4-dehydro-6-deoxy-alpha-D-glucose(2-) + H2O  (cytoplasm)
   MetaNetX MNXR5009

4. UDP-4-amino-4-deoxy-L-arabinose--oxoglutarate aminotransferase
   L-glutamate + UDP-4-ketopentose ⇌ 2-Oxoglutarate + UDP-4-amino-4-deoxy-L-arabinose  (cytoplasm)
   Genes: WP_000712883.1